Lactobacillus sp. HMSC17G08 (Tjmoutinho/Lactobacillus): Pyrimidine metabolism
Organism: Lactobacillus sp. HMSC17G08
45 reactions and 38 genes.
The model file names no subsystems; reactions are grouped by the subsystem or pathway that their identifiers have in BiGG, VMH, KEGG or MetaCyc, so a group may be only a fragment of its pathway.

- ATP + CMP + H+ <-> ADP + CDP in the cytosol. ATP:CMP phosphotransferase (EC 2.7.4.14, 2.7.4.25), encoded by 1581051_._3_._peg_._1896.
- CDP + trdrd -> H2O + dCDP + trdox in the cytosol. 2'-Deoxycytidine diphosphate:oxidized-thioredoxin 2'-oxidoreductase (EC 1.17.4.1), encoded by 1581051_._3_._peg_._2170 and 1581051_._3_._peg_._2171 and 1581051_._3_._peg_._2433.
- ATP + dCDP <-> ADP + dCTP in the cytosol. ATP:dCDP phosphotransferase (EC 2.7.4.6), encoded by 1581051_._3_._peg_._2423.
- 2 H2O + dCTP <-> PPi + NH3 + H+ + dUMP in the cytosol. dCTP aminohydrolase (dUMP-forming) (EC 3.5.4.30), encoded by 1581051_._3_._peg_._1330.
- ATP + Deoxyuridine <-> ADP + H+ + dUMP in the cytosol. ATP:deoxyuridine 5'-phosphotransferase (EC 2.7.1.21), encoded by 1581051_._3_._peg_._595.
- ATP + H+ + dUMP <-> ADP + dUDP in the cytosol. ATP:dUMP phosphotransferase (EC 2.7.4.4, 2.7.4.9), encoded by 1581051_._3_._peg_._1042.
- ATP + dUDP <-> ADP + dUTP in the cytosol. ATP:dUDP phosphotransferase (EC 2.7.4.6), encoded by 1581051_._3_._peg_._2423.
- H2O + dUTP -> PPi + 2 H+ + dUMP in the cytosol. dUTP nucleotidohydrolase (EC 3.6.1.19, 3.6.1.23), encoded by 1581051_._3_._peg_._2592 or 1581051_._3_._peg_._2018.
- 5-10-Methylenetetrahydrofolate + dUMP -> dTMP + Dihydrofolate in the cytosol. 5,10-Methylenetetrahydrofolate:dUMP C-methyltransferase (EC 2.1.1.45), encoded by 1581051_._3_._peg_._1905.
- ATP + Thymidine <-> ADP + H+ + dTMP in the cytosol. ATP:thymidine 5'-phosphotransferase (EC 2.7.1.21), encoded by 1581051_._3_._peg_._595.
- ATP + H+ + dTMP <-> ADP + dTDP in the cytosol. ATP:dTMP phosphotransferase (EC 2.7.4.12, 2.7.4.13, 2.7.4.9), encoded by 1581051_._3_._peg_._178.
- ATP + dTDP <-> ADP + TTP in the cytosol. ATP:dTDP phosphotransferase (EC 2.7.4.6), encoded by 1581051_._3_._peg_._2423.
- ATP + H+ + dCMP <-> ADP + dCDP in the cytosol. ATP:dCMP phosphotransferase (EC 2.7.4.14, 2.7.4.25), encoded by 1581051_._3_._peg_._1896.
- NADPH + H+ + trdox <-> NADP + trdrd in the cytosol. NADPH:oxidized-thioredoxin oxidoreductase (EC 1.6.4.5, 1.8.1.9), encoded by 1581051_._3_._peg_._2064 or 1581051_._3_._peg_._2327.
- CTP + trdrd -> H2O + dCTP + trdox in the cytosol. 2'-Deoxyuridine 5'-triphosphate:oxydized-thioredoxin 2'-oxidoreductase (EC 1.17.4.2), encoded by 1581051_._3_._peg_._1260.
- UTP + trdrd -> H2O + dUTP + trdox in the cytosol. 2'-Deoxyuridine 5'-triphosphate:oxydized-thioredoxin 2'-oxidoreductase (EC 1.17.4.2), encoded by 1581051_._3_._peg_._1260.
- UDP + trdrd -> H2O + dUDP + trdox in the cytosol. 2'-Deoxyuridine 5'-diphosphate:oxidized-thioredoxin 2'-oxidoreductase (EC 1.17.4.1), encoded by 1581051_._3_._peg_._2170 and 1581051_._3_._peg_._2171 and 1581051_._3_._peg_._2433.
- ATP + CDP <-> ADP + CTP in the cytosol. ATP:CDP phosphotransferase (EC 2.7.4.6), encoded by 1581051_._3_._peg_._2423.
- ATP + NH3 + UTP <-> ADP + Phosphate + CTP + 2 H+ in the cytosol. UTP:ammonia ligase(ADP-forming) (EC 6.3.4.2), encoded by 1581051_._3_._peg_._1643 or 1581051_._3_._peg_._1482.
- H2O + H+ + dCMP -> NH3 + dUMP in the cytosol. dCMP aminohydrolase (EC 3.5.4.12), encoded by 1581051_._3_._peg_._2158.
- H2O + S-Dihydroorotate <-> H+ + N-Carbamoyl-L-aspartate in the cytosol. (S)-Dihydroorotate amidohydrolase (EC 3.5.2.3), encoded by 1581051_._3_._peg_._1967.
- ITP + Cytidine <-> CMP + H+ + IDP in the cytosol. ITP:cytidine 5'-phosphotransferase (EC 2.7.1.48), encoded by 1581051_._3_._peg_._1896.
- ITP + Uridine <-> H+ + IDP + UMP in the cytosol. ITP:uridine 5'-phosphotransferase (EC 2.7.1.48), encoded by 1581051_._3_._peg_._1002.
- GTP + Uridine <-> GDP + H+ + UMP in the cytosol. GTP:uridine 5'-phosphotransferase (EC 2.7.1.48), encoded by 1581051_._3_._peg_._1002.
- ATP + H+ + UMP <-> ADP + UDP in the cytosol. ATP:UMP phosphotransferase (EC 2.7.4.14, 2.7.4.22, 2.7.4.4), encoded by 1581051_._3_._peg_._1827 or 1581051_._3_._peg_._1042.
- ATP + Uridine <-> ADP + H+ + UMP in the cytosol. ATP:uridine 5'-phosphotransferase (EC 2.7.1.48), encoded by 1581051_._3_._peg_._1002.
- GTP + Cytidine <-> GDP + CMP + H+ in the cytosol. GTP:cytidine 5'-phosphotransferase (EC 2.7.1.-, 2.7.1.48), encoded by 1581051_._3_._peg_._1002.
- H2O + 2',3'-Cyclic CMP -> H+ + 3'-CMP in the cytosol. 2',3'-Cyclic CMP 3'-nucleotidohydrolase (EC 3.1.4.16), encoded by 1581051_._3_._peg_._1878.
- H2O + 2',3'-Cyclic UMP -> H+ + 3'-UMP in the cytosol. 2',3'-Cyclic UMP 3'-nucleotidohydrolase (EC 3.1.4.16), encoded by 1581051_._3_._peg_._1878.
- H2O + 2 ATP + L-Glutamine + H2CO3 -> 2 ADP + Phosphate + L-Glutamate + 2 H+ + Carbamoylphosphate in the cytosol. hydrogen-carbonate:L-glutamine amido-ligase (ADP-forming, carbamate-phosphorylating) (EC 6.3.5.5), encoded by 1581051_._3_._peg_._1965 and 1581051_._3_._peg_._1966.
- L-Aspartate + Carbamoylphosphate -> Phosphate + H+ + N-Carbamoyl-L-aspartate in the cytosol. Carbamoyl-phosphate:L-aspartate carbamoyltransferase (EC 2.1.3.2), encoded by 1581051_._3_._peg_._1968.
- ATP + Cytidine <-> ADP + CMP + H+ in the cytosol. ATP:cytidine 5'-phosphotransferase (EC 2.7.1.-, 2.7.1.213, 2.7.1.48), encoded by 1581051_._3_._peg_._1002.
- H2O + H+ + Deoxycytidine -> NH3 + Deoxyuridine in the cytosol. Deoxycytidine aminohydrolase (EC 3.5.4.14, 3.5.4.5), encoded by 1581051_._3_._peg_._1330 or 1581051_._3_._peg_._1033.
- Phosphate + Deoxyuridine <-> Uracil + deoxyribose-1-phosphate in the cytosol. deoxyuridine:orthophosphate 2-deoxy-D-ribosyltransferase (EC 2.4.2.1, 2.4.2.23, 2.4.2.3), encoded by 1581051_._3_._peg_._368 or 1581051_._3_._peg_._1123.
- Uracil + ribose-5-phosphate -> H2O + Pseudouridine 5'-phosphate in the cytosol. uracil hydro-lyase (adding D-ribose 5-phosphate;pseudouridine-5'-phosphate-forming) (EC 3.2.-.-, 4.2.1.70), encoded by 1581051_._3_._peg_._1890 and 1581051_._3_._peg_._1971 and 1581051_._3_._peg_._2001.
- Uracil + PRPP -> PPi + H+ + UMP in the cytosol. UMP:diphosphate phospho-alpha-D-ribosyltransferase (EC 2.4.2.9), encoded by 1581051_._3_._peg_._1970 and 1581051_._3_._peg_._590.
- Phosphate + Uridine <-> Uracil + Ribose 1-phosphate in the cytosol. Uridine:phosphate alpha-D-ribosyltransferase (EC 2.4.2.2, 2.4.2.3), encoded by 1581051_._3_._peg_._1123 or 1581051_._3_._peg_._1655.
- Phosphate + Cytidine <-> Cytosine + Ribose 1-phosphate in the cytosol. Cytidine:orthophosphate alpha-D-ribosyltransferase (EC 2.4.2.2), encoded by 1581051_._3_._peg_._1123.
- O2 + S-Dihydroorotate -> H2O2 + Orotate in the cytosol. (S)-dihydroorotate:fumarate oxidoreductase (EC 1.3.3.1, 1.3.98.1), encoded by 1581051_._3_._peg_._929.
- PRPP + Orotate -> PPi + H+ + Orotidylic acid in the cytosol. Orotidine-5'-phosphate:diphosphate phospho-alpha-D-ribosyl-transferase (EC 2.4.2.10), encoded by 1581051_._3_._peg_._1962 or 1581051_._3_._peg_._2494.
- H+ + Orotidylic acid -> CO2 + UMP in the cytosol. orotidine-5'-phosphate carboxy-lyase (UMP-forming) (EC 4.1.1.23), encoded by 1581051_._3_._peg_._1963.
- H2O + H+ + Cytidine -> NH3 + Uridine in the cytosol. Cytidine aminohydrolase (EC 3.5.4.5), encoded by 1581051_._3_._peg_._1330 or 1581051_._3_._peg_._1033.
- ATP + UDP <-> ADP + UTP in the cytosol. ATP:UDP phosphotransferase (EC 2.7.4.6), encoded by 1581051_._3_._peg_._2423.
- H2O + ATP + L-Glutamine + UTP -> ADP + Phosphate + L-Glutamate + CTP + 2 H+ in the cytosol. UTP:L-glutamine amido-ligase (ADP-forming) (EC 6.3.4.2), encoded by 1581051_._3_._peg_._1643 or 1581051_._3_._peg_._1482.
- UTP + Cytidine <-> UDP + CMP + H+ in the cytosol. UTP:cytidine 5'-phosphotransferase (EC 2.7.1.48), encoded by 1581051_._3_._peg_._1002.